# Biosynthesis of nucleotide sugars - Mucilaginibacter daejeonensis
KEGG pathway mdj01250
Organism: Mucilaginibacter daejeonensis (Prokaryotes > Bacteria > Bacteroidota > Mucilaginibacter)
Projected from a reference pathway through KEGG orthologs, so not all of it need apply to this organism.
Class: Pathway map

CMP-KDO biosynthesis, ribulose-5P => CMP-KDO (module M00063, complete in this genome):
Step 1: D-Ribulose 5-phosphate => D-Arabinose 5-phosphate. D-Arabinose 5-phosphate <=> D-Ribulose 5-phosphate (R01530, EC 5.3.1.13). Catalysed by arabinose-5-phosphate isomerase: LLH06_11055.
Step 2: D-Arabinose 5-phosphate => 3-Deoxy-D-manno-octulosonate 8-phosphate. 3-Deoxy-D-manno-octulosonate 8-phosphate + Orthophosphate <=> Phosphoenolpyruvate + D-Arabinose 5-phosphate + H2O (R03254, EC 2.5.1.55). Catalysed by 2-dehydro-3-deoxyphosphooctonate aldolase (KDO 8-P synthase): kdsA (LLH06_11050).
Step 3: 3-Deoxy-D-manno-octulosonate 8-phosphate => 3-Deoxy-D-manno-octulosonate. 3-Deoxy-D-manno-octulosonate 8-phosphate + H2O <=> 3-Deoxy-D-manno-octulosonate + Orthophosphate (R03350, EC 3.1.3.45). Catalysed by 3-deoxy-D-manno-octulosonate 8-phosphate phosphatase (KDO 8-P phosphatase): LLH06_13865.
Step 4: 3-Deoxy-D-manno-octulosonate => CMP-3-deoxy-D-manno-octulosonate. CTP + 3-Deoxy-D-manno-octulosonate <=> Diphosphate + CMP-3-deoxy-D-manno-octulosonate (R03351, EC 2.7.7.38). Catalysed by 3-deoxy-manno-octulosonate cytidylyltransferase (CMP-KDO synthetase): kdsB (LLH06_11595).

dTDP-L-Rha biosynthesis, Glc-1P => dTDP-L-Rha (module M00793, complete in this genome):
Step 1: D-Glucose 1-phosphate => dTDP-glucose. dTTP + D-Glucose 1-phosphate <=> Diphosphate + dTDP-glucose (R02328, EC 2.7.7.24). Catalysed by glucose-1-phosphate thymidylyltransferase: rfbA (LLH06_18505).
Step 2: dTDP-glucose => dTDP-4-oxo-6-deoxy-D-glucose. dTDP-glucose <=> dTDP-4-oxo-6-deoxy-D-glucose + H2O (R06513, EC 4.2.1.46). Catalysed by dTDP-glucose 4,6-dehydratase: rfbB (LLH06_01515), LLH06_16960.
Step 3: dTDP-4-oxo-6-deoxy-D-glucose <=> dTDP-4-dehydro-beta-L-rhamnose (R06514, EC 5.1.3.13). Catalysed by dTDP-4-dehydrorhamnose 3,5-epimerase: rfbC (LLH06_03180), LLH06_08200.
Step 4: dTDP-4-dehydro-beta-L-rhamnose => dTDP-L-rhamnose. dTDP-L-rhamnose + NADP+ <=> dTDP-4-dehydro-beta-L-rhamnose + NADPH + H+ (R02777, EC 1.1.1.133). Catalysed by dTDP-4-dehydrorhamnose reductase: LLH06_08205, rfbD (LLH06_16945).

GDP-Man biosynthesis, Fru-6P => GDP-Man (module M01000, complete in this genome):
Step 1: D-Fructose 6-phosphate <=> D-Mannose 6-phosphate. D-Mannose 6-phosphate <=> D-Fructose 6-phosphate (R00772, EC 5.3.1.8). Catalysed by mannose-6-phosphate isomerase: LLH06_16795.
Step 2: D-Mannose 6-phosphate <=> D-Mannose 1-phosphate (R01818, EC 5.4.2.8). Catalysed by phosphomannomutase: glmM (LLH06_15430).
Step 3: D-Mannose 1-phosphate => GDP-mannose. GTP + D-Mannose 1-phosphate <=> Diphosphate + GDP-mannose (R00885, EC 2.7.7.13). Catalysed by mannose-1-phosphate guanylyltransferase: LLH06_11530.

GDP-L-Fuc biosynthesis, GDP-Man => GDP-L-Fuc (module M01016, complete in this genome):
Step 1: GDP-mannose => GDP-4-dehydro-6-deoxy-D-mannose. GDP-mannose <=> GDP-4-dehydro-6-deoxy-D-mannose + H2O (R00888, EC 4.2.1.47). Catalysed by GDPmannose 4,6-dehydratase: gmd (LLH06_16975).
Step 2: GDP-4-dehydro-6-deoxy-D-mannose => GDP-L-fucose. GDP-L-fucose + NADP+ <=> GDP-4-dehydro-6-deoxy-D-mannose + NADPH + H+ (R05692, EC 1.1.1.271). Catalysed by GDP-L-fucose synthase: LLH06_16970.

UDP-GlcA/GalA biosynthesis, UDP-Glc => UDP-GlcA => UDP-GalA (module M00999, complete in this genome):
Step 1: UDP-glucose => UDP-glucuronate. UDP-glucose + H2O + 2 NAD+ <=> UDP-glucuronate + 2 NADH + 2 H+ (R00286, EC 1.1.1.22). Catalysed by UDPglucose 6-dehydrogenase: LLH06_08850, LLH06_16965.
Step 2: UDP-glucuronate <=> UDP-D-galacturonate (R01385, EC 5.1.3.6). Catalysed by UDP-glucuronate 4-epimerase: LLH06_13665.

ADP-LDmanHep biosynthesis, sedoheptulose-7P => ADP-LDmanHep (module M00064, partly present):
Step 1: Sedoheptulose 7-phosphate <=> D-glycero-beta-D-manno-Heptose 7-phosphate (R05645, EC 5.3.1.28). Catalysed by D-sedoheptulose 7-phosphate isomerase: LLH06_08260.
Step 2: D-glycero-beta-D-manno-Heptose 7-phosphate => D-glycero-beta-D-manno-Heptose 1,7-bisphosphate. ATP + D-glycero-beta-D-manno-Heptose 7-phosphate <=> ADP + D-glycero-beta-D-manno-Heptose 1,7-bisphosphate (R05646, EC 2.7.1.167). Catalysed by D-beta-D-heptose 7-phosphate kinase / D-beta-D-heptose 1-phosphate adenosyltransferase: rfaE1 (LLH06_08255).
Step 3: D-glycero-beta-D-manno-Heptose 1,7-bisphosphate => D-glycero-beta-D-manno-Heptose 1-phosphate. D-glycero-beta-D-manno-Heptose 1,7-bisphosphate + H2O <=> D-glycero-beta-D-manno-Heptose 1-phosphate + Orthophosphate (R05647, EC 3.1.3.82). Catalysed by D-glycero-D-manno-heptose 1,7-bisphosphate phosphatase: LLH06_07350, LLH06_11325.
Step 4: D-glycero-beta-D-manno-Heptose 1-phosphate => ADP-D-glycero-beta-D-manno-heptose. ATP + D-glycero-beta-D-manno-Heptose 1-phosphate <=> Diphosphate + ADP-D-glycero-beta-D-manno-heptose (R05644, EC 2.7.7.70). Catalysed by D-beta-D-heptose 7-phosphate kinase / D-beta-D-heptose 1-phosphate adenosyltransferase: rfaE1; D-glycero-beta-D-manno-heptose 1-phosphate adenylyltransferase: rfaE2 (LLH06_15360).
Step 5: ADP-D-glycero-beta-D-manno-heptose => ADP-L-glycero-beta-D-manno-heptose. Reaction R05176. No gene is listed for this step.

UDP-MurNAc biosynthesis, Fru-6P => UDP-MurNAc (module M00995, partly present):
Step 1: D-Fructose 6-phosphate => D-Glucosamine 6-phosphate. L-Glutamine + D-Fructose 6-phosphate <=> L-Glutamate + D-Glucosamine 6-phosphate (R00768, EC 2.6.1.16). Catalysed by glutamine---fructose-6-phosphate transaminase (isomerizing): glmS (LLH06_03590).
Step 2: D-Glucosamine 6-phosphate => alpha-D-Glucosamine 1-phosphate. Reaction R02060. No gene is listed for this step.
Step 3: alpha-D-Glucosamine 1-phosphate => N-Acetyl-alpha-D-glucosamine 1-phosphate. Reaction R05332. No gene is listed for this step.
Step 4: N-Acetyl-alpha-D-glucosamine 1-phosphate => UDP-N-acetyl-alpha-D-glucosamine. Reaction R00416. No gene is listed for this step.
Step 5: UDP-N-acetyl-alpha-D-glucosamine => UDP-N-acetyl-3-(1-carboxyvinyl)-D-glucosamine. Phosphoenolpyruvate + UDP-N-acetyl-alpha-D-glucosamine <=> UDP-N-acetyl-3-(1-carboxyvinyl)-D-glucosamine + Orthophosphate (R00660, EC 2.5.1.7). Catalysed by UDP-N-acetylglucosamine 1-carboxyvinyltransferase: murA (LLH06_08745).
Step 6: UDP-N-acetyl-3-(1-carboxyvinyl)-D-glucosamine => UDP-N-acetylmuramate. UDP-N-acetylmuramate + NAD+ <=> UDP-N-acetyl-3-(1-carboxyvinyl)-D-glucosamine + NADH + H+ (R03191, EC 1.3.1.98). Catalysed by UDP-N-acetylmuramate dehydrogenase: murB (LLH06_02370). Alternatively: UDP-N-acetylmuramate + NADP+ <=> UDP-N-acetyl-3-(1-carboxyvinyl)-D-glucosamine + NADPH + H+ (R03192, EC 1.3.1.98). Catalysed by UDP-N-acetylmuramate dehydrogenase: murB.

GDP-DDmanHep biosynthesis, sedoheptulose-7P => GDP-DDmanHep (module M01028, partly present):
Step 1: Sedoheptulose 7-phosphate <=> D-glycero-alpha-D-manno-Heptose 7-phosphate (R09769, EC 5.3.1.28). Catalysed by D-sedoheptulose 7-phosphate isomerase: LLH06_08260.
Step 2: D-glycero-alpha-D-manno-Heptose 7-phosphate => D-glycero-alpha-D-manno-Heptose 1,7-bisphosphate. D-glycero-alpha-D-manno-Heptose 7-phosphate + ATP <=> D-glycero-alpha-D-manno-Heptose 1,7-bisphosphate + ADP (R09770, EC 2.7.1.168). Catalysed by D-glycero-alpha-D-manno-heptose-7-phosphate kinase: LLH06_15000.
Step 3: D-glycero-alpha-D-manno-Heptose 1,7-bisphosphate => D-glycero-alpha-D-manno-Heptose 1-phosphate. D-glycero-alpha-D-manno-Heptose 1,7-bisphosphate + H2O <=> D-glycero-alpha-D-manno-Heptose 1-phosphate + Orthophosphate (R09771, EC 3.1.3.83). Catalysed by D-glycero-D-manno-heptose 1,7-bisphosphate phosphatase: LLH06_07350, LLH06_11325.
Step 4: D-glycero-alpha-D-manno-Heptose 1-phosphate => GDP-D-glycero-alpha-D-manno-heptose. Reaction R09772. No gene is listed for this step.

UDP-Glc biosynthesis, Glc => UDP-Glc (module M00549, partly present):
Step 1: alpha-D-Glucose => alpha-D-Glucose 6-phosphate. Reaction R01786 or R02189. No gene is listed for this step.
Step 2: alpha-D-Glucose 6-phosphate => D-Glucose 1-phosphate. D-Glucose 1-phosphate <=> alpha-D-Glucose 6-phosphate (R00959, EC 5.4.2.2). Catalysed by phosphoglucomutase: LLH06_01235.
Step 3: D-Glucose 1-phosphate => UDP-glucose. UTP + D-Glucose 1-phosphate <=> Diphosphate + UDP-glucose (R00289, EC 2.7.7.9). Catalysed by UTP--glucose-1-phosphate uridylyltransferase: galU (LLH06_14995).

CDP-Abe biosynthesis, Glc-1P => CDP-Abe (module M01030, partly present):
Step 1: D-Glucose 1-phosphate => CDP-glucose. CTP + D-Glucose 1-phosphate <=> Diphosphate + CDP-glucose (R00956, EC 2.7.7.33). Catalysed by glucose-1-phosphate cytidylyltransferase: rfbF (LLH06_08190).
Step 2: CDP-glucose => CDP-4-dehydro-6-deoxy-D-glucose. CDP-glucose <=> CDP-4-dehydro-6-deoxy-D-glucose + H2O (R02426, EC 4.2.1.45). Catalysed by CDP-glucose 4,6-dehydratase: rfbG (LLH06_08195).
Step 3: CDP-4-dehydro-6-deoxy-D-glucose => CDP-4-dehydro-3,6-dideoxy-D-glucose. Reaction R03391 or R03392. No gene is listed for this step.
Step 4: CDP-4-dehydro-3,6-dideoxy-D-glucose => CDP-abequose. Reaction R08711. No gene is listed for this step.

UDP-GalNAcA biosynthesis, UDP-GlcNAc => UDP-GalNAcA (module M01036, partly present):
Step 1: UDP-N-acetyl-alpha-D-glucosamine => UDP-N-acetyl-2-amino-2-deoxy-D-glucuronate. UDP-N-acetyl-alpha-D-glucosamine + 2 NAD+ + H2O <=> UDP-N-acetyl-2-amino-2-deoxy-D-glucuronate + 2 NADH + 2 H+ (R00421, EC 1.1.1.136). Catalysed by UDP-N-acetyl-D-glucosamine/UDP-N-acetyl-D-galactosamine dehydrogenase: LLH06_08175.
Step 2: UDP-N-acetyl-2-amino-2-deoxy-D-glucuronate <=> UDP-N-acetyl-D-galactosaminuronic acid. Reaction R08706. No gene is listed for this step.
Step 3: From the substrate of step 1: UDP-N-acetyl-alpha-D-glucosamine <=> UDP-N-acetyl-D-galactosamine. Reaction R00418. No gene is listed for this step.
Step 4: UDP-N-acetyl-D-galactosamine => UDP-N-acetyl-D-galactosaminuronic acid. UDP-N-acetyl-D-galactosamine + 2 NAD+ + H2O <=> UDP-N-acetyl-D-galactosaminuronic acid + 2 NADH + 2 H+ (R06894, EC 1.1.1.-). Catalysed by UDP-N-acetyl-D-glucosamine/UDP-N-acetyl-D-galactosamine dehydrogenase: LLH06_08175.

Further reactions:
- 1,6-Anhydro-N-acetyl-beta-muramate => N-Acetylmuramic acid 6-phosphate. ATP + 1,6-Anhydro-N-acetyl-beta-muramate + H2O <=> ADP + N-Acetylmuramic acid 6-phosphate (R12755, EC 2.7.1.170). Catalysed by anhydro-N-acetylmuramic acid kinase: LLH06_00840.
- myo-Inositol => D-Glucuronate. myo-Inositol + Oxygen <=> D-Glucuronate + H2O (R01184, EC 1.13.99.1). Catalysed by inositol oxygenase: LLH06_16125.
- alpha-D-Galactose => alpha-D-Galactose 1-phosphate. ATP + alpha-D-Galactose <=> ADP + alpha-D-Galactose 1-phosphate (R01092, EC 2.7.1.6). Catalysed by galactokinase: LLH06_07110.
- UDP-glucose <=> UDP-alpha-D-galactose (R00291, EC 5.1.3.2). Catalysed by UDP-glucose 4-epimerase: galE (LLH06_01510).
- D-Glucose 1-phosphate => ADP-glucose. ATP + D-Glucose 1-phosphate <=> Diphosphate + ADP-glucose (R00948, EC 2.7.7.27). Catalysed by glucose-1-phosphate adenylyltransferase: LLH06_01660.
- alpha-D-Glucose 6-phosphate <=> D-Fructose 6-phosphate (R13199, EC 5.3.1.9). Catalysed by glucose-6-phosphate isomerase: pgi (LLH06_03035).
- D-Fructose => D-Fructose 6-phosphate. ATP + D-Fructose <=> ADP + D-Fructose 6-phosphate (R00760, EC 2.7.1.4). Catalysed by fructokinase: LLH06_04545, LLH06_10205.

Modules complete in this genome:
- CMP-KDO biosynthesis, ribulose-5P => CMP-KDO (M00063)
- dTDP-L-Rha biosynthesis, Glc-1P => dTDP-L-Rha (M00793)
- GDP-L-Fuc biosynthesis, GDP-Man => GDP-L-Fuc (M01016)
- UDP-GlcA/GalA biosynthesis, UDP-Glc => UDP-GlcA => UDP-GalA (M00999)
- GDP-Man biosynthesis, Fru-6P => GDP-Man (M01000)
